One subsystem of LPL_RA11 (Devlin-Moyer/macaw), a genome-scale metabolic model of Lactiplantibacillus plantarum WCFS1: 3 reactions and 5 genes.

reaction | equation | compartment | EC | gene rule | PMID
peptidoglycan glycosyltransferase | 2 ditrans,octacis-undecaprenyldiphospho-N-acetyl-(N-acetylglucosaminyl)muramoyl-L-alanyl-gamma-D-isoglutaminyl-L-lysyl-(glycyl)5-D-alanyl-D-alanine => a peptidoglycan dimer (S. aureus) + H+ + di-trans,octa-cis-undecaprenyl diphosphate | system | 2.4.1.129 | lp_1413 or lp_1751 | -
peptidoglycan DD transpeptidase | 2 a peptidoglycan dimer (S. aureus) + 3 H2O => a peptidoglycan with D,D cross-link (S. aureus) + 4 D-alanine + H+ + di-trans,octa-cis-undecaprenyl diphosphate | system | 3.4.16.4 | lp_1413 or lp_1568 or lp_1751 or lp_2200 | -
UDP-N-acetylmuramoyl-L-alanyl-D-glutamyl-meso-2,6-diaminopimelyl-D-alanyl-D-alanine:di-trans,poly-cis-undecaprenyl phosphate phospho-N-acetylmuramoyl-pentapeptide-transferase | UDP-N-acetyl-alpha-D-muramoyl-L-alanyl-gamma-D-glutamyl-L-lysyl-D-alanyl-D-alanine + di-trans,octa-cis-undecaprenyl phosphate <=> undecaprenyl-diphospho-N-acetylmuramoyl-L-alanyl-gamma-D-glutamyl-L-lysyl- D-alanyl-D-alanine + UMP | system | 2.7.8.13 | lp_2199 | -

Genes: lp_1413, lp_1751, lp_2199, lp_1568, lp_2200

Subsystem: peptidoglycan biosynthesis II (staphylococci)